One subsystem of 1196166.3 (emmamglass/PATHGENN), a genome-scale metabolic model of Listeria monocytogenes serotype 1/2a str. 10-0813: 4 reactions and 2 genes.
The model file names no subsystems; reactions are grouped by the subsystem or pathway that their identifiers have in BiGG, VMH, KEGG or MetaCyc, so a group may be only a fragment of its pathway.
Gene identifiers with a prefix, such as cbf:CLI_2250, appear to be sequence matches in KEGG and can belong to other species.

reaction | equation | compartment | EC | gene rule | PMID
Glycochenodeoxycholate amidohydrolase | Glycochenodeoxycholate + H2O ⇌ Chenodiol + Glycine | cytosol | 3.5.1.24 | cbf:CLI_2250 or lmo:lmo2067 | -
Glycocholate amidohydrolase | Glycocholate + H2O ⇌ Cholate + Glycine | cytosol | 3.5.1.24 | cbf:CLI_2250 or lmo:lmo2067 | -
Taurocholate amidohydrolase | Taurocholate + H2O ⇌ Taurine + Cholate | cytosol | 3.5.1.24 | cbf:CLI_2250 or lmo:lmo2067 | -
chenodeoxycholoyltaurine amidohydrolase | Taurochenodeoxycholate + H2O ⇌ Taurine + Chenodiol | cytosol | 3.5.1.24, 3.5.1.74 | cbf:CLI_2250 or lmo:lmo2067 | -

Genes: cbf:CLI_2250, lmo:lmo2067

Subsystem: Primary bile acid biosynthesis